The Consensus Genome-Scale Metabolic Model of Yeast (hongzhonglu/digital_cell_course): Lipoic acid metabolism
Organism: Saccharomyces cerevisiae S288C
4 reactions and 2 genes.

1. octanoyl-[acp]:protein N6-octanoyltransferase, EC 2.3.1.181
   octanoyl-ACP + Apoprotein <=> ACP1 + Protein N6-(octanoyl)lysine  (mitochondrion)
   Genes: LIP2 [YLR239C]
   KEGG R07766; MetaNetX MNXR111354
   Note: added after new annotation (PR #142)

2. lipoyl-[acp]:protein N6-lipoyltransferase, EC 2.3.1.181
   Apoprotein + Lipoyl-[acp] <=> ACP1 + Protein N6-(lipoyl)lysine  (mitochondrion)
   Genes: LIP2 [YLR239C]
   KEGG R07769; MetaNetX MNXR111357
   Note: added after new annotation (PR #142)

3. protein N6-(octanoyl)lysine:sulfur sulfurtransferase, EC 2.8.1.8
   2 S-adenosyl-L-methionine + Protein N6-(octanoyl)lysine + 2 Sulfur donor <=> 2 L-methionine + Protein N6-(lipoyl)lysine + 2 5'-Deoxyadenosine  (mitochondrion)
   Genes: LIP5 [YOR196C]
   KEGG R07767; MetaNetX MNXR111355
   Note: added after new annotation (PR #142)

4. octanoyl-[acp]:sulfur sulfurtransferase, EC 2.8.1.8
   octanoyl-ACP + 2 S-adenosyl-L-methionine + 2 Sulfur donor <=> 2 L-methionine + Lipoyl-[acp] + 2 5'-Deoxyadenosine  (mitochondrion)
   Genes: LIP5 [YOR196C]
   KEGG R07768; MetaNetX MNXR111356
   Note: added after new annotation (PR #142)

Genes: LIP2, LIP5